output_orthofinder_from_ec042 (PaulineGHG/aucomana): UDP-N-acetylmuramoyl-pentapeptide biosynthesis I (meso-diaminopimelate containing)
Organism: an organism or community that the file does not name
8 reactions and 9 genes.

- 2 D-alanine + ATP -> H+ + D-alanyl-D-alanine + phosphate + ADP in the cytosol. D-alanine:D-alanine ligase A, encoded by (UTI89_C0101) or (UTI89_C0398).
- UDP-N-acetyl-α-D-muramoyl-L-alanyl-γ-D-glutamyl-meso-2,6-diaminopimelate + ATP + D-alanyl-D-alanine -> H+ + UDP-N-acetyl-α-D-muramoyl-L-alanyl-γ-D-glutamyl-meso-2,6-diaminopimeloyl-D-alanyl-D-alanine + phosphate + ADP in the cytosol. UDP-N-acetylmuramoyl-L-alanyl-D-glutamyl-meso-2,6-diaminopimelate ligase, encoded by UTI89_C0095.
- L-glutamate <-> D-glutamate in the cytosol. glutamate racemase, encoded by UTI89_C4562.
- UDP-N-acetyl-α-D-muramoyl-L-alanine + ATP + D-glutamate -> UDP-N-acetyl-α-D-muramoyl-L-alanyl-D-glutamate + phosphate + ADP + H+ in the cytosol. UDP-N-acetylmuramoylalanine--D-glutamate ligase, encoded by UTI89_C0097.
- UDP-N-acetyl-α-D-muramoyl-L-alanyl-D-glutamate + ATP + meso-diaminopimelate -> H+ + UDP-N-acetyl-α-D-muramoyl-L-alanyl-γ-D-glutamyl-meso-2,6-diaminopimelate + phosphate + ADP in the cytosol. UDP-N-acetylmuramoylalanyl-D-glutamate--2,6-dia minopimelate ligase, encoded by UTI89_C0094.
- UDP-N-acetyl-α-D-glucosamine + phosphoenolpyruvate -> UDP-N-acetyl-α-D-glucosamine-enolpyruvate + phosphate in the cytosol. UDP-N-acetylglucosamine L-carboxyvinyltransferase, encoded by UTI89_C3623.
- H+ + NADPH + UDP-N-acetyl-α-D-glucosamine-enolpyruvate -> NADP+ + UDP-N-acetyl-α-D-muramate in the cytosol. UDP-N-acetylenolpyruvoylglucosamine reductase, encoded by UTI89_C3804.
- L-alanine + ATP + UDP-N-acetyl-α-D-muramate -> H+ + UDP-N-acetyl-α-D-muramoyl-L-alanine + phosphate + ADP in the cytosol. UDP-N-acetylmuramate:alanine ligase, encoded by UTI89_C0100.